One subsystem of SRR9220031.asm1 (Gibbons-Lab/2021_microbiome_course_data), a genome-scale metabolic model of an organism or community that the file does not name: 4 reactions and 4 genes.
The model file names no subsystems; reactions are grouped by the subsystem or pathway that their identifiers have in BiGG, VMH, KEGG or MetaCyc, so a group may be only a fragment of its pathway.

- 4 Hydroxy 2 oxoglutarate ⇌ Glyoxylate + Pyruvate in the cytosol. 2-dehydro-3-deoxy-phosphogluconate aldolase (EC 4.1.3.16, 4.1.3.42), no gene assigned.
- Glyoxylate + H2O + NAD+ → 2 H+ + NADH + Oxalate in the cytosol. Glyoxylate oxidase, encoded by k141_114_29 or k141_41_34.
- Glyoxylate + L-Serine ⇌ Glycine + Hydroxypyruvate in the cytosol. Serine-glyoxilate aminotransferase (EC 2.6.1.45), no gene assigned.
- (R)-3-Hydroxybutyryl-CoA ⇌ Crotonoyl-CoA + H2O in the cytosol. (3R)-3-Hydroxybutanoyl-CoA hydro-lyase (EC 4.2.1.55), encoded by k141_74_131 or k141_74_132.

Subsystem: Glyoxylate and dicarboxylate metabolism